One subsystem of SRR9205781.asm1 (Gibbons-Lab/2021_microbiome_course_data), a genome-scale metabolic model of an organism or community that the file does not name: 223 reactions and 82 genes (part 2 of 2).
The model file names no subsystems; reactions are grouped by the subsystem or pathway that their identifiers have in BiGG, VMH, KEGG or MetaCyc, so a group may be only a fragment of its pathway.

- ATP [cytosol] + H2O [cytosol] + 1,2-didodecanoyl-sn-glycerol 3-phosphate [cytosol] -> ADP [cytosol] + H+ [cytosol] + 1,2-didodecanoyl-sn-glycerol 3-phosphate [periplasm] + Phosphate [cytosol]. Phosphatidate transport via ABC system (n-C12:0, periplasm), encoded by k141_130_32. MetaNetX MNXR102304.
- ATP [cytosol] + H2O [cytosol] + 1,2-ditetradecanoyl-sn-glycerol 3-phosphate [cytosol] -> ADP [cytosol] + H+ [cytosol] + 1,2-ditetradecanoyl-sn-glycerol 3-phosphate [periplasm] + Phosphate [cytosol]. Phosphatidate transport via ABC system (n-C14:0, periplasm), encoded by k141_130_32. MetaNetX MNXR102305.
- ATP [cytosol] + H2O [cytosol] + 1,2-ditetradec-7-enoyl-sn-glycerol 3-phosphate [cytosol] -> ADP [cytosol] + H+ [cytosol] + 1,2-ditetradec-7-enoyl-sn-glycerol 3-phosphate [periplasm] + Phosphate [cytosol]. Phosphatidate transport via ABC system (n-C14:1, periplasm), encoded by k141_130_32. MetaNetX MNXR102306.
- ATP [cytosol] + H2O [cytosol] + 1,2-dihexadecanoyl-sn-glycerol 3-phosphate [cytosol] -> ADP [cytosol] + H+ [cytosol] + 1,2-dihexadecanoyl-sn-glycerol 3-phosphate [periplasm] + Phosphate [cytosol]. Phosphatidate transport via ABC system (n-C16:0, periplasm), encoded by k141_130_32. MetaNetX MNXR102307.
- ATP [cytosol] + H2O [cytosol] + 1,2-dihexadec-9-enoyl-sn-glycerol 3-phosphate [cytosol] -> ADP [cytosol] + H+ [cytosol] + 1,2-dihexadec-9-enoyl-sn-glycerol 3-phosphate [periplasm] + Phosphate [cytosol]. Phosphatidate transport via ABC system (n-C16:1, periplasm), encoded by k141_130_32. MetaNetX MNXR102308.
- ATP [cytosol] + H2O [cytosol] + 1,2-dioctadecanoyl-sn-glycerol 3-phosphate [cytosol] -> ADP [cytosol] + H+ [cytosol] + 1,2-dioctadecanoyl-sn-glycerol 3-phosphate [periplasm] + Phosphate [cytosol]. Phosphatidate transport via ABC system (n-C18:0, periplasm), encoded by k141_130_32. MetaNetX MNXR102309.
- ATP [cytosol] + H2O [cytosol] + 1,2-dioctadec-11-enoyl-sn-glycerol 3-phosphate [cytosol] -> ADP [cytosol] + H+ [cytosol] + 1,2-dioctadec-11-enoyl-sn-glycerol 3-phosphate [periplasm] + Phosphate [cytosol]. Phosphatidate transport via ABC system (n-C18:1, periplasm), encoded by k141_130_32. MetaNetX MNXR102310.
- ATP [cytosol] + H2O [cytosol] + Phosphatidylethanolamine (didodecanoyl, n-C12:0) [cytosol] -> ADP [cytosol] + H+ [cytosol] + Phosphatidylethanolamine (didodecanoyl, n-C12:0) [periplasm] + Phosphate [cytosol]. Phosphatidylethanolamine transport via ABC system (n-C12:0, periplasm), encoded by k141_130_32. MetaNetX MNXR102441.
- ATP [cytosol] + H2O [cytosol] + Phosphatidylethanolamine (ditetradecanoyl, n-C14:0) [cytosol] -> ADP [cytosol] + H+ [cytosol] + Phosphatidylethanolamine (ditetradecanoyl, n-C14:0) [periplasm] + Phosphate [cytosol]. Phosphatidylethanolamine transport via ABC system (n-C14:0, periplasm), encoded by k141_130_32. MetaNetX MNXR102442.
- ATP [cytosol] + H2O [cytosol] + Phosphatidylethanolamine (ditetradec-7-enoyl, n-C14:1) [cytosol] -> ADP [cytosol] + H+ [cytosol] + Phosphatidylethanolamine (ditetradec-7-enoyl, n-C14:1) [periplasm] + Phosphate [cytosol]. Phosphatidylethanolamine transport via ABC system (n-C14:1, periplasm), encoded by k141_130_32. MetaNetX MNXR102443.
- ATP [cytosol] + H2O [cytosol] + Phosphatidylethanolamine (dihexadecanoyl, n-C16:0) [cytosol] -> ADP [cytosol] + H+ [cytosol] + Phosphatidylethanolamine (dihexadecanoyl, n-C16:0) [periplasm] + Phosphate [cytosol]. Phosphatidylethanolamine transport via ABC system (n-C16:0, periplasm), encoded by k141_130_32. MetaNetX MNXR102444.
- ATP [cytosol] + H2O [cytosol] + Phosphatidylethanolamine (dihexadec-9enoyl, n-C16:1) [cytosol] -> ADP [cytosol] + H+ [cytosol] + Phosphatidylethanolamine (dihexadec-9enoyl, n-C16:1) [periplasm] + Phosphate [cytosol]. Phosphatidylethanolamine transport via ABC system (n-C16:1, periplasm), encoded by k141_130_32. MetaNetX MNXR102445.
- ATP [cytosol] + H2O [cytosol] + Phosphatidylethanolamine (dioctadecanoyl, n-C18:0) [cytosol] -> ADP [cytosol] + H+ [cytosol] + Phosphatidylethanolamine (dioctadecanoyl, n-C18:0) [periplasm] + Phosphate [cytosol]. Phosphatidylethanolamine transport via ABC system (n-C18:0, periplasm), encoded by k141_130_32. MetaNetX MNXR102450.
- ATP [cytosol] + H2O [cytosol] + Phosphatidylethanolamine (dioctadec-11-enoyl, n-C18:1) [cytosol] -> ADP [cytosol] + H+ [cytosol] + Phosphatidylethanolamine (dioctadec-11-enoyl, n-C18:1) [periplasm] + Phosphate [cytosol]. Phosphatidylethanolamine transport via ABC system (n-C18:1, periplasm), encoded by k141_130_32. MetaNetX MNXR102459.
- ATP [cytosol] + H2O [cytosol] + Phosphatidylglycerol (didodecanoyl, n-C12:0) [cytosol] -> ADP [cytosol] + H+ [cytosol] + Phosphatidylglycerol (didodecanoyl, n-C12:0) [periplasm] + Phosphate [cytosol]. Phosphatidylglycerol transport via ABC system (n-C12:0, periplasm), encoded by k141_130_32. MetaNetX MNXR102516.
- ATP [cytosol] + H2O [cytosol] + Phosphatidylglycerol (ditetradecanoyl, n-C14:0) [cytosol] -> ADP [cytosol] + H+ [cytosol] + Phosphatidylglycerol (ditetradecanoyl, n-C14:0) [periplasm] + Phosphate [cytosol]. Phosphatidylglycerol transport via ABC system (n-C14:0, periplasm), encoded by k141_130_32. MetaNetX MNXR102517.
- ATP [cytosol] + H2O [cytosol] + Phosphatidylglycerol (ditetradec-7-enoyl, n-C14:1) [cytosol] -> ADP [cytosol] + H+ [cytosol] + Phosphatidylglycerol (ditetradec-7-enoyl, n-C14:1) [periplasm] + Phosphate [cytosol]. Phosphatidylglycerol transport via ABC system (n-C14:1, periplasm), encoded by k141_130_32. MetaNetX MNXR102518.
- ATP [cytosol] + H2O [cytosol] + Phosphatidylglycerol (dihexadecanoyl, n-C16:0) [cytosol] -> ADP [cytosol] + H+ [cytosol] + Phosphatidylglycerol (dihexadecanoyl, n-C16:0) [periplasm] + Phosphate [cytosol]. Phosphatidylglycerol transport via ABC system (n-C16:0, periplasm), encoded by k141_130_32. MetaNetX MNXR102519.
- ATP [cytosol] + H2O [cytosol] + Phosphatidylglycerol (dihexadec-9-enoyl, n-C16:1) [cytosol] -> ADP [cytosol] + H+ [cytosol] + Phosphatidylglycerol (dihexadec-9-enoyl, n-C16:1) [periplasm] + Phosphate [cytosol]. Phosphatidylglycerol transport via ABC system (n-C16:1, periplasm), encoded by k141_130_32. MetaNetX MNXR102520.
- ATP [cytosol] + H2O [cytosol] + Phosphatidylglycerol (dioctadecanoyl, n-C18:0) [cytosol] -> ADP [cytosol] + H+ [cytosol] + Phosphatidylglycerol (dioctadecanoyl, n-C18:0) [periplasm] + Phosphate [cytosol]. Phosphatidylglycerol transport via ABC system (n-C18:0, periplasm), encoded by k141_130_32. MetaNetX MNXR102521.
- ATP [cytosol] + H2O [cytosol] + Phosphatidylglycerol (dioctadec-11-enoyl, n-C18:1) [cytosol] -> ADP [cytosol] + H+ [cytosol] + Phosphatidylglycerol (dioctadec-11-enoyl, n-C18:1) [periplasm] + Phosphate [cytosol]. Phosphatidylglycerol transport via ABC system (n-C18:1, periplasm), encoded by k141_130_32. MetaNetX MNXR102524.
- ATP [cytosol] + H2O [cytosol] + Phosphatidylglycerophosphate (didodecanoyl, n-C12:0) [cytosol] -> ADP [cytosol] + H+ [cytosol] + Phosphatidylglycerophosphate (didodecanoyl, n-C12:0) [periplasm] + Phosphate [cytosol]. Phosphatidylglycerophosphate transport via ABC system (n-C12:0, periplasm), encoded by k141_130_32. MetaNetX MNXR102550.
- ATP [cytosol] + H2O [cytosol] + Phosphatidylglycerophosphate (ditetradecanoyl, n-C14:0) [cytosol] -> ADP [cytosol] + H+ [cytosol] + Phosphatidylglycerophosphate (ditetradecanoyl, n-C14:0) [periplasm] + Phosphate [cytosol]. Phosphatidylglycerophosphate transport via ABC system (n-C14:0, periplasm), encoded by k141_130_32. MetaNetX MNXR102551.
- ATP [cytosol] + H2O [cytosol] + Phosphatidylglycerophosphate (ditetradec-7-enoyl, n-C14:1) [cytosol] -> ADP [cytosol] + H+ [cytosol] + Phosphatidylglycerophosphate (ditetradec-7-enoyl, n-C14:1) [periplasm] + Phosphate [cytosol]. Phosphatidylglycerophosphate transport via ABC system (n-C14:1, periplasm), encoded by k141_130_32. MetaNetX MNXR102552.
- ATP [cytosol] + H2O [cytosol] + Phosphatidylglycerophosphate (dihexadecanoyl, n-C16:0) [cytosol] -> ADP [cytosol] + H+ [cytosol] + Phosphatidylglycerophosphate (dihexadecanoyl, n-C16:0) [periplasm] + Phosphate [cytosol]. Phosphatidylglycerophosphate transport via ABC system (n-C16:0, periplasm), encoded by k141_130_32. MetaNetX MNXR102553.
- ATP [cytosol] + H2O [cytosol] + Phosphatidylglycerophosphate (dihexadec-9-enoyl, n-C16:1) [cytosol] -> ADP [cytosol] + H+ [cytosol] + Phosphatidylglycerophosphate (dihexadec-9-enoyl, n-C16:1) [periplasm] + Phosphate [cytosol]. Phosphatidylglycerophosphate transport via ABC system (n-C16:1, periplasm), encoded by k141_130_32. MetaNetX MNXR102554.
- ATP [cytosol] + H2O [cytosol] + Phosphatidylglycerophosphate (dioctadecanoyl, n-C18:0) [cytosol] -> ADP [cytosol] + H+ [cytosol] + Phosphatidylglycerophosphate (dioctadecanoyl, n-C18:0) [periplasm] + Phosphate [cytosol]. Phosphatidylglycerophosphate transport via ABC system (n-C18:0, periplasm), encoded by k141_130_32. MetaNetX MNXR102555.
- ATP [cytosol] + H2O [cytosol] + Phosphatidylglycerophosphate (dioctadec-11-enoyl, n-C18:1) [cytosol] -> ADP [cytosol] + H+ [cytosol] + Phosphatidylglycerophosphate (dioctadec-11-enoyl, n-C18:1) [periplasm] + Phosphate [cytosol]. Phosphatidylglycerophosphate transport via ABC system (n-C18:1, periplasm), encoded by k141_130_32. MetaNetX MNXR102558.
- 3 Sodium [periplasm] + Phosphate [periplasm] -> 3 Sodium [cytosol] + Phosphate [cytosol]. Phosphate transport in via three Na+ symporter (periplasm), encoded by k141_126_13. MetaNetX MNXR102874.
- H2O [cytosol] + Diphosphate [cytosol] -> H+ [periplasm] + 2 Phosphate [cytosol]. Inorganic diphosphatase (one proton translocation) (periplasm) (EC 3.6.1.1), encoded by k141_130_6. Rhea 24576, 24577; KEGG R00004; MetaNetX MNXR100808.
- ATP [cytosol] + H2O [cytosol] + L-Prolinylglycine [periplasm] -> ADP [cytosol] + H+ [cytosol] + Phosphate [cytosol] + L-Prolinylglycine [cytosol]. L-Prolinylglycine (Pro-Gly) transport via ABC system (periplasm), encoded by k141_48_138. MetaNetX MNXR103190.
- ATP [cytosol] + H2O [cytosol] + L-Proline [periplasm] -> ADP [cytosol] + H+ [cytosol] + Phosphate [cytosol] + L-Proline [cytosol]. L-proline transport via ABC system (periplasm), encoded by k141_105_6 or k141_118_8 or k141_17_147 or (k141_118_7 and k141_118_8) or (k141_118_6 and k141_118_7 and k141_118_8). Rhea 29815, 29816; MetaNetX MNXR103210.
- ATP [cytosol] + H2O [cytosol] + Putrescine [periplasm] -> ADP [cytosol] + H+ [cytosol] + Phosphate [cytosol] + Putrescine [cytosol]. Putrescine transport via ABC system (periplasm) (EC 3.6.3.31), encoded by k141_11_27 or (k141_11_25 and k141_11_27) or (k141_11_25 and k141_27_32) or (k141_11_26 and k141_11_27) or (k141_110_15 and k141_11_25 and k141_11_26) or (k141_11_25 and k141_11_26 and k141_11_27) or (k141_11_25 and k141_11_26 and k141_27_32). Rhea 29995, 29996; MetaNetX MNXR103338.
- P-methyltoluene [periplasm] -> P-methyltoluene [cytosol]. P methyltoluene passive diffusion, no gene assigned. MetaNetX MNXR103388.
- 3 Hydroxy 10 phenyldecanoic acid [periplasm] <-> 3 Hydroxy 10 phenyldecanoic acid [cytosol]. R 3 Hydroxyphenyl acid transport diffusion C100   periplasm, no gene assigned.
- 3 Hydroxy 5 phenylpentanoic acic [periplasm] <-> 3 Hydroxy 5 phenylpentanoic acic [cytosol]. R 3 Hydroxyphenyl acid transport diffusion C50   periplasm, no gene assigned.
- 3 Hydroxy 6 phenylhexanoic acid [periplasm] <-> 3 Hydroxy 6 phenylhexanoic acid [cytosol]. R 3 Hydroxyphenyl acid transport diffusion C60   periplasm, no gene assigned.
- 3 Hydroxy 7 phenylheptanoic acid [periplasm] <-> 3 Hydroxy 7 phenylheptanoic acid [cytosol]. R 3 Hydroxyphenyl acid transport diffusion C70   periplasm, no gene assigned.
- 3 Hydroxy 8 phenyloctanoic acid [periplasm] <-> 3 Hydroxy 8 phenyloctanoic acid [cytosol]. R 3 Hydroxyphenyl acid transport diffusion C80   periplasm, no gene assigned.
- 3 Hydroxy 9 phenylnonanoic acid [periplasm] <-> 3 Hydroxy 9 phenylnonanoic acid [cytosol]. R 3 Hydroxyphenyl acid transport diffusion C90   periplasm, no gene assigned.
- ATP [cytosol] + H2O [cytosol] + D-Ribose [periplasm] -> ADP [cytosol] + H+ [cytosol] + Phosphate [cytosol] + D-Ribose [cytosol]. D-ribose transport via ABC system (periplasm) (EC 3.6.3.17), encoded by k141_130_11 or k141_89_84 or k141_95_71. Rhea 29903, 29904; MetaNetX MNXR104034.
- H+ [periplasm] + L-Rhamnose [periplasm] -> H+ [cytosol] + L-Rhamnose [cytosol]. L-rhamnose transport via proton symport (periplasm), encoded by k141_74_66. Rhea 29947, 29948; MetaNetX MNXR104041.
- ATP [cytosol] + H2O [cytosol] + Salmochelin-S4 [cytosol] -> ADP [cytosol] + H+ [cytosol] + Phosphate [cytosol] + Salmochelin-S4 [periplasm]. Salmochelin S4 transport via ABC system periplasm, encoded by k141_130_32. MetaNetX MNXR104260.
- ATP [cytosol] + H2O [cytosol] + Sulfite [periplasm] -> ADP [cytosol] + H+ [cytosol] + Phosphate [cytosol] + Sulfite [cytosol]. Sulfite transport via ABC system (periplasm), encoded by k141_73_113. MetaNetX MNXR104458.
- Sodium [periplasm] + Sulfate [periplasm] -> Sodium [cytosol] + Sulfate [cytosol]. Sulfate transport via sodium symport, encoded by k141_89_60.
- Phosphoenolpyruvate [cytosol] + Sucrose [periplasm] -> Pyruvate [cytosol] + Sucrose 6-phosphate [cytosol]. Sucrose transport via PEP:Pyr  (periplasm), encoded by k141_102_35. MetaNetX MNXR104643.
- 3 H+ [periplasm] + D-tartrate [periplasm] -> 3 H+ [cytosol] + D-tartrate [cytosol]. D-tartrate transport via proton symport (3 H) (periplasm), encoded by k141_58_7. MetaNetX MNXR104725.
- H+ [periplasm] + Thymidine [periplasm] -> H+ [cytosol] + Thymidine [cytosol]. Thymidine transport in via proton symport (periplasm), encoded by k141_41_55. Rhea 29955, 29956; MetaNetX MNXR104818.
- ATP [cytosol] + H2O [cytosol] + L-Threonine [periplasm] -> ADP [cytosol] + H+ [cytosol] + Phosphate [cytosol] + L-Threonine [cytosol]. L-threonine transport via ABC system (periplasm), encoded by k141_73_115 or (k141_73_115 and k141_89_84). MetaNetX MNXR104849.
- 2 4 6 Trinitrotoluene [periplasm] -> 2 4 6 Trinitrotoluene [cytosol]. Trinitrotoluene transport via diffusion  periplasm to cytosol  irreversible, no gene assigned.
- Toluene [periplasm] -> Toluene [cytosol]. Toluene transport via diffusion, no gene assigned. MetaNetX MNXR104917.
- Phosphoenolpyruvate [cytosol] + Trehalose [periplasm] -> Pyruvate [cytosol] + Alpha,alpha'-Trehalose 6-phosphate [cytosol]. Trehalose transport via PEP:Pyr PTS (periplasm) (EC 2.7.1.69), encoded by k141_102_35. MetaNetX MNXR104931.
- H+ [periplasm] + Tetracycline [periplasm] -> H+ [cytosol] + Tetracycline [cytosol]. Tetracycline transport, no gene assigned.
- H+ [periplasm] + Urate [periplasm] -> H+ [cytosol] + Urate [cytosol]. Uric acid transporter, encoded by k141_74_5.
- H+ [periplasm] + Uracil [periplasm] -> H+ [cytosol] + Uracil [cytosol]. Uracil transport in via proton symport (periplasm), encoded by k141_106_121 or k141_74_5. Rhea 29239, 29240; MetaNetX MNXR105148.
- Urea [periplasm] <-> Urea [cytosol]. Urea transport via facilitate diffusion (periplasm), encoded by k141_96_85. Rhea 32799, 32800; MetaNetX MNXR105156.
- H+ [periplasm] + Uridine [periplasm] -> H+ [cytosol] + Uridine [cytosol]. Uridine transport in via proton symport (periplasm), encoded by k141_41_55. Rhea 29951, 29952; MetaNetX MNXR105166.
- ATP [cytosol] + H2O [cytosol] + L-Valine [periplasm] -> ADP [cytosol] + H+ [cytosol] + Phosphate [cytosol] + L-Valine [cytosol]. L-valine transport via ABC system (periplasm), encoded by k141_105_6 or k141_73_115 or (k141_17_147 and k141_73_115) or (k141_73_115 and k141_89_84). Rhea 29803, 29804; MetaNetX MNXR105187.
- H+ [periplasm] + Xanthine [periplasm] -> H+ [cytosol] + Xanthine [cytosol]. Xanthine transport in via proton symport (periplasm), encoded by k141_106_121 or k141_74_5. Rhea 29663, 29664; MetaNetX MNXR105227.
- H+ [periplasm] + Xanthosine [periplasm] -> H+ [cytosol] + Xanthosine [cytosol]. Xanthosine transport via proton symport (periplasm), encoded by k141_41_55. Rhea 28939, 28940; MetaNetX MNXR105246.
- H+ [periplasm] + D-Xylose [periplasm] -> H+ [cytosol] + D-Xylose [cytosol]. D-xylose transport in via proton symport (periplasm), encoded by k141_19_57 or k141_41_119. Rhea 28959, 28960; MetaNetX MNXR105271.
- 4-Hydroxybenzoate [cytosol] + H+ [periplasm] -> 4-Hydroxybenzoate [periplasm] + H+ [cytosol]. 4-hydroxybenzoate transport out via antiporter, encoded by k141_99_1.
- 4-Hydroxybenzoate [periplasm] + H+ [periplasm] -> 4-Hydroxybenzoate [cytosol] + H+ [cytosol]. UHBZ1t LPAREN pp RPAREN, no gene assigned. MetaNetX MNXR105109.
- ATP [cytosol] + H2O [cytosol] + (2R,4S)-2-methyl-2,3,3,4-tetrahydroxytetrahydrofuran [periplasm] -> ADP [cytosol] + H+ [cytosol] + (2R,4S)-2-methyl-2,3,3,4-tetrahydroxytetrahydrofuran [cytosol] + Phosphate [cytosol]. Autoinducer-2 ABC transporter, encoded by k141_89_84.
- (2R,4S)-2-methyl-2,3,3,4-tetrahydroxytetrahydrofuran [cytosol] -> (2R,4S)-2-methyl-2,3,3,4-tetrahydroxytetrahydrofuran [periplasm]. Quorum signal AI-2 exporter, no gene assigned.
- L-Arabinose [periplasm] + ATP [cytosol] + H2O [cytosol] -> ADP [cytosol] + L-Arabinose [cytosol] + H+ [cytosol] + Phosphate [cytosol]. L-arabinose transport via ABC system (periplasm) (EC 3.6.3.17), encoded by k141_22_181 or k141_95_71. MetaNetX MNXR95935.
- L-Arabinose [cytosol] + H+ [periplasm] -> L-Arabinose [periplasm] + H+ [cytosol]. L-arabinose transport via proton antiport (periplasm), encoded by k141_80_28. MetaNetX MNXR95937.
- L-Arabinose [periplasm] + H+ [periplasm] -> L-Arabinose [cytosol] + H+ [cytosol]. L-arabinose transport via proton symport (periplasm), encoded by k141_60_74. MetaNetX MNXR95936.
- Arsenate [periplasm] + H+ [periplasm] -> Arsenate [cytosol] + H+ [cytosol]. Arsenate reversible transport via symport (periplasm), encoded by k141_108_34. MetaNetX MNXR96074.
- Arsenate [cytosol] + Sodium [periplasm] -> Arsenate [periplasm] + Sodium [cytosol]. Arsenate transporter via sodium antiport (periplasm), encoded by k141_19_48. MetaNetX MNXR96075.
- Cadmium [cytosol] + H+ [periplasm] + Potassium [periplasm] -> Cadmium [periplasm] + H+ [cytosol] + Potassium [cytosol]. Cadmium (Cd+2) transport out via proton antiport (periplasm), encoded by k141_32_16 or (k141_106_127 and k141_95_67). MetaNetX MNXR96498.
- Potassium [cytosol] + Ammonium [periplasm] -> Potassium [periplasm] + Ammonium [cytosol]. Ammonium transport out via K+ antiport (periplasm), encoded by k141_89_65. MetaNetX MNXR101952.
- Co2+ [cytosol] + H+ [periplasm] + Potassium [periplasm] -> Co2+ [periplasm] + H+ [cytosol] + Potassium [cytosol]. Cobalt transport out via proton antiporter (periplasm), encoded by k141_32_16 or (k141_106_127 and k141_95_67). MetaNetX MNXR96822.
- Fe2+ [cytosol] + H+ [periplasm] + Potassium [periplasm] -> Fe2+ [periplasm] + H+ [cytosol] + Potassium [cytosol]. Iron(II) transport out via antiport (periplasm), encoded by k141_32_16 or (k141_106_127 and k141_95_67). MetaNetX MNXR99507.
- Fe2+ [periplasm] + GTP [cytosol] + H2O [cytosol] -> Fe2+ [cytosol] + GDP [cytosol] + H+ [cytosol] + Phosphate [cytosol]. Iron (II) transport via ABC system (GTP) (periplasm), encoded by k141_27_199. MetaNetX MNXR99502.
- ATP [cytosol] + H2O [cytosol] + Potassium [periplasm] -> ADP [cytosol] + H+ [periplasm] + Potassium [cytosol] + Phosphate [cytosol]. H+/K+ gastric/non-gastric P-ATPase and ABC ATPase (periplasm) (EC 3.6.3.10, 3.6.3.12), encoded by k141_55_1 and k141_55_2 and k141_55_3. Rhea 16777, 16778; MetaNetX MNXR100657.
- H+ [periplasm] + Potassium [periplasm] + Nickel [cytosol] -> H+ [cytosol] + Potassium [cytosol] + Nickel [periplasm]. Nickel transport out via antiport (periplasm), encoded by k141_32_16 or (k141_106_127 and k141_95_67). MetaNetX MNXR101957.
- H+ [periplasm] + Potassium [periplasm] + Zinc [cytosol] -> H+ [cytosol] + Potassium [cytosol] + Zinc [periplasm]. Zinc transport out via antiport (periplasm), encoded by k141_32_16 or (k141_106_127 and k141_95_67). MetaNetX MNXR105279.
- ATP [cytosol] + D-Carnitine [periplasm] + H2O [cytosol] -> ADP [cytosol] + D-Carnitine [cytosol] + H+ [cytosol] + Phosphate [cytosol]. D-carnitine transport via ABC system (periplasm), encoded by (k141_118_7 and k141_118_8) or (k141_118_6 and k141_118_7 and k141_118_8). MetaNetX MNXR96902.
- D-Carnitine [cytosol] + L-Carnitine [periplasm] -> D-Carnitine [periplasm] + L-Carnitine [cytosol]. L-carnitine/D-carnitine antiporter (periplasm), no gene assigned. MetaNetX MNXR96909.
- ATP [cytosol] + Chromate [periplasm] + H2O [cytosol] -> ADP [cytosol] + Chromate [cytosol] + H+ [cytosol] + Phosphate [cytosol]. Chromate transport via ABC system (periplasm), encoded by k141_73_113. MetaNetX MNXR96912.
- Chromate [cytosol] + H+ [periplasm] -> Chromate [periplasm] + H+ [cytosol]. Chromate transport out via proton antiport (cytoplasm to periplasm), encoded by k141_101_10. MetaNetX MNXR96913.
- ATP [cytosol] + L-Cysteine [cytosol] + H2O [cytosol] -> ADP [cytosol] + L-Cysteine [periplasm] + H+ [cytosol] + Phosphate [cytosol]. L-cysteine export via ABC system (cytoplasm to periplasm) (EC 3.6.3.21), encoded by k141_130_32 or k141_41_14 or (k141_11_42 and k141_69_29) or (k141_130_32 and k141_69_29) or (k141_41_14 and k141_69_29). Rhea 29783, 29784; MetaNetX MNXR97026.
- ATP [cytosol] + L-Cysteine [periplasm] + H2O [cytosol] -> ADP [cytosol] + L-Cysteine [cytosol] + H+ [cytosol] + Phosphate [cytosol]. L-cysteine uptake via ABC system (periplasm) (EC 3.6.3.21), encoded by k141_130_11. Rhea 29783, 29784; MetaNetX MNXR97025.
- D Arabinose [periplasm] + ATP [cytosol] + H2O [cytosol] -> ADP [cytosol] + D Arabinose [cytosol] + H+ [cytosol] + Phosphate [cytosol]. D-arabinose transport via ABC system (periplasm), encoded by k141_22_181. MetaNetX MNXR95934.
- D Arabinose [cytosol] + H+ [periplasm] -> D Arabinose [periplasm] + H+ [cytosol]. D-arabinose transport via proton antiport (periplasm), encoded by k141_80_28. MetaNetX MNXR97149.
- D Arabinose [periplasm] + H+ [periplasm] -> D Arabinose [cytosol] + H+ [cytosol]. D-arabinose transport via proton symport (periplasm), encoded by k141_60_74. MetaNetX MNXR97148.
- ATP [cytosol] + Glycine betaine [periplasm] + H2O [cytosol] -> ADP [cytosol] + Glycine betaine [cytosol] + H+ [cytosol] + Phosphate [cytosol]. Glycine betaine transport via ABC system (periplasm), encoded by k141_118_8 or (k141_118_7 and k141_118_8) or (k141_118_6 and k141_118_7 and k141_118_8). Rhea 32783, 32784; MetaNetX MNXR100314.
- Glycine betaine [cytosol] + H+ [periplasm] -> Glycine betaine [periplasm] + H+ [cytosol]. Glycine betaine transport via proton antiport (periplasm), no gene assigned.
- Glycine [periplasm] + Sodium [periplasm] -> Glycine [cytosol] + Sodium [cytosol]. Glycine transport in via sodium symport (periplasm), encoded by k141_74_8. MetaNetX MNXR100351.
- Glycine [cytosol] <-> Glycine [periplasm]. Glycine transport via facillitated diffusion, encoded by k141_96_85.
- ATP [cytosol] + Reduced glutathione [cytosol] + H2O [cytosol] -> ADP [cytosol] + Reduced glutathione [periplasm] + H+ [cytosol] + Phosphate [cytosol]. Glutathione export via ABC system (cytoplasm to periplasm), encoded by k141_130_32 or k141_41_14 or (k141_11_42 and k141_69_29) or (k141_130_32 and k141_69_29) or (k141_41_14 and k141_69_29). Rhea 29787, 29788; MetaNetX MNXR100447.
- ATP [cytosol] + Reduced glutathione [periplasm] + H2O [cytosol] -> ADP [cytosol] + Reduced glutathione [cytosol] + H+ [cytosol] + Phosphate [cytosol]. Reduced glutathione via ABC system (periplasm), encoded by k141_87_56. Rhea 29787, 29788; MetaNetX MNXR100448.
- ATP [cytosol] + H2O [cytosol] + L-Lysine [periplasm] -> ADP [cytosol] + H+ [cytosol] + L-Lysine [cytosol] + Phosphate [cytosol]. L-lysine transport via ABC system (periplasm) (EC 3.6.3.21), encoded by k141_130_11 or k141_73_113. Rhea 29887, 29888; MetaNetX MNXR101265.
- H+ [periplasm] + L-Lysine [cytosol] -> H+ [cytosol] + L-Lysine [periplasm]. L-lysine transport out via proton antiport (cytoplasm to periplasm), encoded by k141_106_85. MetaNetX MNXR101267.
- H+ [periplasm] + Melibiose [periplasm] -> H+ [cytosol] + Melibiose [cytosol]. Melibiose transport in via symport (periplasm), no gene assigned. MetaNetX MNXR138587.
- H+ [periplasm] + Melibiose [cytosol] -> H+ [cytosol] + Melibiose [periplasm]. Melibiose transport in via antiport (periplasm), encoded by k141_80_28. MetaNetX MNXR138588.
- Manganese [cytosol] -> Manganese [periplasm]. Manganese transport in via permease (no H+), encoded by k141_98_176.
- H+ [periplasm] + Manganese [periplasm] -> H+ [cytosol] + Manganese [cytosol]. Manganese (Mn+2) transport in via proton symport (periplasm), encoded by k141_102_18 or k141_23_14. Rhea 29007, 29008; MetaNetX MNXR101681.
- ATP [cytosol] + H2O [cytosol] + Protoheme [periplasm] -> ADP [cytosol] + H+ [cytosol] + Protoheme [cytosol] + Phosphate [cytosol]. Protoheme transport via ABC system  periplasm to cytosol, encoded by k141_17_94 and k141_95_8.
- ATP [cytosol] + H2O [cytosol] + Protoheme [cytosol] -> ADP [cytosol] + H+ [cytosol] + Protoheme [periplasm] + Phosphate [cytosol]. Protoheme transport via ABC system (periplasm) (EC 3.6.3.41), encoded by k141_87_56. Rhea 19261, 19262; MetaNetX MNXR102624.
- ATP [cytosol] + H2O [cytosol] + Spermidine [periplasm] -> ADP [cytosol] + H+ [cytosol] + Phosphate [cytosol] + Spermidine [cytosol]. Spermidine transport via ABC system (periplasm) (EC 3.6.3.31), encoded by k141_11_27 or (k141_11_25 and k141_11_27) or (k141_11_26 and k141_11_27) or (k141_11_25 and k141_11_26 and k141_11_27). Rhea 29999, 30000; MetaNetX MNXR104494.
- H+ [periplasm] + Spermidine [cytosol] -> H+ [cytosol] + Spermidine [periplasm]. Spermidine transport out via proton antiport (periplasm), no gene assigned. Rhea 28735, 28736; MetaNetX MNXR104497.

Subsystem: Transport, Inner Membrane